De Novo Triacylglycerol Biosynthesis TG(a-21:0/13:0/i-18:0) (SMP0037946, PW038850)

Organism: Homo sapiens
Category: Metabolite Pathway / Metabolic

Description:
A triglyceride (TG, triacylglycerol, TAG, or triacylglyceride) is an ester derived from glycerol and three fatty acids. Triglycerides are the main constituents of body fat in humans and other animals, as well as vegetable fat. They are also present in the blood to enable the bidirectional transference of adipose fat and blood glucose from the liver, and are a major component of human skin oils. (Wikipedia) De novo biosynthesis of triglycerides is also known as the phosphatidic acid pathway, and it is mainly associated with the liver and adipose tissue. All membrane-localized enzymes are coloured dark green in the image. First, dihydroxyacetone phosphate (or glycerone phosphate) from glycolysis is used by the cytosolic enzyme glycerol-3-phosphate dehydrogenase [NAD(+)] to synthesize sn-glycerol 3-phosphate. Second, the mitochondrial outer membrane enzyme glycerol-3-phosphate acyltransferase esterifies an acyl-group to the sn-1 position of sn-glycerol 3-phosphate to form 1-acyl-sn-glycerol 3-phosphate (lysophosphatidic acid or LPA). The next three steps are localized to the endoplasmic reticulum membrane. The enzyme 1-acyl-sn-glycerol-3-phosphate acyltransferase converts LPA into phosphatidic acid (1,2-diacyl-sn-glycerol 3-phosphate) by esterifying an acyl-group to the sn-2 position of the glycerol backbone. Next, magnesium-dependent phosphatidate phosphatase catalyzes the conversion of phosphatidic acid into diacylglycerol. Last, the enzyme diacylglycerol O-acyltransferase synthesizes triacylglycerol from diacylglycerol and a fatty acyl-CoA.

Proteins:
Glycerol-3-phosphate acyltransferase 1, mitochondrial (GPAM, Q9HCL2); Glycerol-3-phosphate dehydrogenase [NAD(+)], cytoplasmic (GPD1, P21695); 1-acyl-sn-glycerol-3-phosphate acyltransferase alpha (AGPAT1, Q99943); Diacylglycerol O-acyltransferase 1 (DGAT1, O75907); Phosphatidate phosphatase LPIN1 (LPIN1, Q14693)

Metabolites:
Anteisoheneicosanoyl-CoA; Coenzyme A; DG(a-21:0/13:0/0:0); Dihydroxyacetone phosphate; Glycerol 3-phosphate; Hydrogen Ion; Isooctadecanoyl-CoA; LPA(a-21:0/0:0); NAD; NADH; PA(a-21:0/13:0); Phosphate; TG(a-21:0/13:0/i-18:0); Tridecanoyl-CoA; Water

Reactions and transport:
1. NADH + Dihydroxyacetone phosphate + Hydrogen Ion => NAD + Glycerol 3-phosphate; enzyme: Glycerol-3-phosphate dehydrogenase [NAD(+)], cytoplasmic (GPD1)
2. Anteisoheneicosanoyl-CoA + Glycerol 3-phosphate => Coenzyme A + LPA(a-21:0/0:0); enzyme: Glycerol-3-phosphate acyltransferase 1, mitochondrial (GPAM)
3. Tridecanoyl-CoA + LPA(a-21:0/0:0) => Coenzyme A + PA(a-21:0/13:0); enzyme: 1-acyl-sn-glycerol-3-phosphate acyltransferase alpha (AGPAT1)
4. PA(a-21:0/13:0) + Water => DG(a-21:0/13:0/0:0) + Phosphate; enzyme: Phosphatidate phosphatase LPIN1 (LPIN1)
5. DG(a-21:0/13:0/0:0) + Isooctadecanoyl-CoA => Coenzyme A + TG(a-21:0/13:0/i-18:0); enzyme: Diacylglycerol O-acyltransferase 1 (DGAT1)

Linked pathways:
Glycolysis via Dihydroxyacetone phosphate

References:
PMID 18238778, PMID 21873652, PMID 16214399, PMID 8944226, PMID 24549054, PMID 7772607, PMID 14702039, PMID 17974005